Insect hormone biosynthesis in Halomonas elongata (strain ATCC 33173 / DSM 2581 / NBRC 15536 / NCIMB 2198 / 1H9)
Subsystem of Path2Models BMID000000140782, a genome-scale metabolic model of Halomonas elongata (strain ATCC 33173 / DSM 2581 / NBRC 15536 / NCIMB 2198 / 1H9). It holds 1 reaction.
The model assigns no subsystems; reactions are grouped by the KEGG pathway of their KEGG reaction, so a group may be only a fragment of its pathway. Arrows are two-way because the pipeline did not curate directions.

- H(+) + (2E,6E)-farnesal + NADPH <-> (2E,6E)-farnesol + NADP(+) in the intracellular. 2-trans,6-trans-farnesol:NADP+ 1-oxidoreductase (EC 1.1.1.216), no gene assigned. KEGG R03264.